One subsystem of AGORA2 Escherichia coli MS 45 1, a genome-scale metabolic model of Escherichia coli MS 45 1, version 2.01: 4 reactions and 11 genes.

1. geranyl-diphosphate diphosphate-lyase [(3R)-linalool-forming]
   Geranyl diphosphate + Water ⇌ (3R)-Linalool + Diphosphate  (cytosol)
   Genes: WP_001295939.1 or HMPREF9531_RS15855

2. geranial:NAD+ oxidoreductase
   Water + Nicotinamide adenine dinucleotide + trans-Citral ⇌ Geranic acid + 2 proton + Nicotinamide adenine dinucleotide - reduced  (cytosol)
   Genes: WP_000799949.1 or WP_001289179.1 or HMPREF9531_RS08960

3. 3-hydroxy-5-methylhex-4-enoyl-CoA:NAD+ oxidoreductase
   3-Hydroxy-5-methylhex-4-enoyl-CoA + Nicotinamide adenine dinucleotide ⇌ 5-Methyl-3-oxo-4-hexenoyl-CoA + proton + Nicotinamide adenine dinucleotide - reduced  (cytosol)
   Genes: HMPREF9531_RS08630 or HMPREF9531_RS10570

4. 3-hydroxy-3-(4-methylpent-3-en-1-yl)glutaryl-CoA acetate-lyase
   3-Hydroxy-3-(4-methylpent-3-en-1-yl)glutaryl-CoA ⇌ 7-Methyl-3-oxo-6-octenoyl-CoA + Acetate  (cytosol)
   Genes: WP_001149834.1 or WP_000224714.1 or HMPREF9531_RS04040 or HMPREF9531_RS21455

Subsystem: Geraniol degradation